SRR9220518.asm1 (Gibbons-Lab/2021_microbiome_course_data): Thiamine metabolism
Organism: an organism or community that the file does not name
5 reactions and 4 genes.
The model file names no subsystems; reactions are grouped by the subsystem or pathway that their identifiers have in BiGG, VMH, KEGG or MetaCyc, so a group may be only a fragment of its pathway.

reaction | equation | compartment | EC | gene rule | PMID
AHMMPS: 4 amino 5 hydroxymethyl 2 methylpyrimidine synthetase | 5-amino-1-(5-phospho-D-ribosyl)imidazole + 2 H+ -> 4-Amino-5-hydroxymethyl-2-methylpyrimidine + Glycolaldehyde + Phosphate | cytosol | - | k141_30_339 | -
THMP: Thiamin phosphatase | H2O + Thiamin monophosphate -> Phosphate + Thiamin | cytosol | 3.1.3.2 | - | -
TMDPK: Thiamine diphosphokinase | ATP + Thiamin -> AMP + H+ + Thiamine diphosphate | cytosol | 2.7.6.2 | k141_15_110 | -
TMN: Thiaminase | H2O + Thiamin -> 4-Amino-5-hydroxymethyl-2-methylpyrimidine + 4-Methyl-5-(2-hydroxyethyl)-thiazole + H+ | cytosol | 3.5.99.2 | k141_24_179 | -
THZSN_1: Thiazole synthesis from xylulose | L-Cysteine + 1-deoxy-D-xylulose + Oxidized ferredoxin + L-Tyrosine -> 4-Hydroxy-benzyl alcohol + 4-Methyl-5-(2-hydroxyethyl)-thiazole + CO2 + Reduced ferredoxin + H2O + 2 H+ + Ammonium + Pyruvate | cytosol | - | k141_28_105 | -

Genes: k141_30_339, k141_28_105, k141_15_110, k141_24_179